AGORA2 Acinetobacter baumannii ABNIH26: Others
Organism: Acinetobacter baumannii ABNIH26
4 reactions and 8 genes.

1. Malonate decarboxylase, EC 4.1.1.89
   Malonate + H+ => Acetate + CO2  (cytosol)
   Genes: ABNIH26_RS27185 and ABNIH26_RS27195 and unknown gene and ABNIH26_RS27205 and ABNIH26_RS27190 and unknown genes

2. NADPH protein-disulfide oxidoreductase
   NADP+ + Protein dithiol <=> H+ + NADPH + Protein disulfide  (cytosol)
   Genes: ABNIH26_RS36850

3. Tricarballylate oxidase
   Ubiquinone-8 + Tricarballylate => cis-Aconitate + Ubiquinol-8  (cytosol)
   Genes: ABNIH26_RS30915 and ABNIH26_RS30920

4. Peptide-methionine thioredoxin-disulfide S-oxidoreductase
   H2O + Peptide-L-methionine + Oxidized thioredoxin <=> Peptide-L-methionine (R)-S-oxide + Reduced thioredoxin  (cytosol)
   Genes: ABNIH26_RS26975

Genes: ABNIH26_RS27185, ABNIH26_RS27195, ABNIH26_RS27205, ABNIH26_RS27190, ABNIH26_RS36850, ABNIH26_RS30915, ABNIH26_RS30920, ABNIH26_RS26975